Thiamine metabolism in Bacteroides thetaiotaomicron
Subsystem of 818.23 (emmamglass/PATHGENN), a genome-scale metabolic model of Bacteroides thetaiotaomicron. It holds 9 reactions and 21 genes.
The model file names no subsystems; reactions are grouped by the subsystem or pathway that their identifiers have in BiGG, VMH, KEGG or MetaCyc, so a group may be only a fragment of its pathway.
Gene identifiers with a prefix, such as pru:PRU_2766, appear to be sequence matches in KEGG and can belong to other species.

reaction | equation | compartment | EC | gene rule | PMID
rxn28046_c: Hydroxymethylpyrimidine Kinase (Phosphorylating) | Toxopyrimidine + ATP <-> ADP + H+ + 4-Amino-5-phosphomethyl-2-methylpyrimidine | cytosol | 2.7.1.49 | pru:PRU_2766 or pje:CRM71_07580 or bth:BT_0790 or pro:HMPREF0669_01622 or pdt:Prede_1751 or pmz:HMPREF0659_A6270 or pdn:HMPREF9137_0302 or peo:AS203_08770 or pit:PIN17_A0736 | -
rxn28109_c: Hydroxymethylpyrimidine Phosphokinase | 4-Amino-5-phosphomethyl-2-methylpyrimidine + ATP <-> 4-Amino-2-methyl-5-diphosphomethylpyrimidine + ADP | cytosol | 2.7.4.7 | pru:PRU_2766 or pje:CRM71_07580 or bth:BT_0790 or pro:HMPREF0669_01622 or pdt:Prede_1751 or pmz:HMPREF0659_A6270 or pdn:HMPREF9137_0302 or peo:AS203_08770 or pit:PIN17_A0736 | -
rxn29006_c: Tmp-Ppase | 4-Methyl-5--2-phosphoethyl-thiazole + H+ + 4-Amino-2-methyl-5-diphosphomethylpyrimidine <-> PPi + Thiamine phosphate | cytosol | 2.5.1.3 | bth:BT_0647 or btho:Btheta7330_02234 | -
rxn33098_c: Rxnqt-4191.D | Thiamine phosphate + H2O -> Thiamin + Phosphate + H+ | cytosol | 3.1.3.-, 3.1.3.100, 3.1.3.2 | bth:BT_1190 or bth:BT_2250 or psuu:Psuf_007680 or llm:llmg_1854 or bth:BT_3708 | -
rxn32226_c: Thiamine Pyrophosphokinase | ATP + Thiamin <-> AMP + TPP + H+ | cytosol | 2.7.6.2 | btho:Btheta7330_00692 | -
rxn31790_c: Thiamin Diphosphate Phosphohydrolase | H2O + TPP <-> Phosphate + H+ + Thiamine phosphate | cytosol | 3.6.1.15 | bth:BT_1190 or bth:BT_2250 or psuu:Psuf_007680 | -
rxn38718_c: ATP:thiamin-phosphate phosphotransferase | ATP + Thiamine phosphate -> ADP + TPP | cytosol | 2.7.4.16 | btho:Btheta7330_01130 | -
rxn27845_c: 1-Deoxy-D-Xylulose-5-Phosphate Synthase | Pyruvate + H+ + Glyceraldehyde3-phosphate -> CO2 + 1-deoxy-D-xylulose5-phosphate | cytosol | 2.2.1.7 | bth:BT_4099 or btho:Btheta7330_01815 | -
rxn07295_c: glycine oxidase | Glycine -> Iminoglycine + 2 H+ | cytosol | 1.4.3.19 | and:GRQ40_03580 | -